One subsystem of KBase model GCF_001027285.1, a genome-scale metabolic model of Archangium gephyra: 55 reactions and 57 genes.
The model file names no subsystems; reactions are grouped by the subsystem or pathway that their identifiers have in BiGG, VMH, KEGG or MetaCyc, so a group may be only a fragment of its pathway.

1. ATP:CMP phosphotransferase, EC 2.7.4.14, 2.7.4.25
   ATP + CMP + H+ <-> ADP + CDP  (cytosol)
   Genes: AA314_RS29265

2. 2'-Deoxycytidine diphosphate:oxidized-thioredoxin 2'-oxidoreductase, EC 1.17.4.1
   CDP + trdrd -> H2O + dCDP + trdox  (cytosol)
   Genes: AA314_RS13180 or AA314_RS13185

3. ATP:dCDP phosphotransferase, EC 2.7.4.6
   ATP + dCDP <-> ADP + dCTP  (cytosol)
   Genes: AA314_RS24705

4. dCTP:cytidine 5'-phosphotransferase, EC 2.7.1.48
   dCTP + Cytidine <-> CMP + H+ + dCDP  (cytosol)
   Genes: AA314_RS29670

5. ATP:dCMP phosphotransferase, EC 2.7.4.14, 2.7.4.25
   ATP + H+ + dCMP <-> ADP + dCDP  (cytosol)
   Genes: AA314_RS29265

6. dCTP:uridine 5'-phosphotransferase, EC 2.7.1.48
   Uridine + dCTP <-> H+ + UMP + dCDP  (cytosol)
   Genes: AA314_RS29670

7. dATP:uridine 5'-phosphotransferase, EC 2.7.1.48
   dATP + Uridine <-> H+ + UMP + dADP  (cytosol)
   Genes: AA314_RS29670

8. dTTP:uridine 5'-phosphotransferase, EC 2.7.1.48
   Uridine + TTP <-> H+ + UMP + dTDP  (cytosol)
   Genes: AA314_RS29670

9. Uridine 5'-monophosphate phosphohydrolase, EC 3.1.3.5
   H2O + UMP -> Phosphate + Uridine  (cytosol)
   Genes: AA314_RS31335 and AA314_RS44170 and AA314_RS00535 and AA314_RS17185 and AA314_RS45430 and AA314_RS17385 and AA314_RS17810 and AA314_RS34665 and AA314_RS22615

10. UTP:uridine 5'-phosphotransferase, EC 2.7.1.48
   UTP + Uridine <-> UDP + H+ + UMP  (cytosol)
   Genes: AA314_RS29670

11. dGTP:uridine 5'-phosphotransferase, EC 2.7.1.48
   dGTP + Uridine <-> H+ + UMP + dGDP  (cytosol)
   Genes: AA314_RS29670

12. GTP:uridine 5'-phosphotransferase, EC 2.7.1.48
   GTP + Uridine <-> GDP + H+ + UMP  (cytosol)
   Genes: AA314_RS29670

13. ATP:uridine 5'-phosphotransferase, EC 2.7.1.48
   ATP + Uridine <-> ADP + H+ + UMP  (cytosol)
   Genes: AA314_RS29670

14. dUTP:uridine 5'-phosphotransferase, EC 2.7.1.48
   Uridine + dUTP <-> H+ + UMP + dUDP  (cytosol)
   Genes: AA314_RS29670

15. ITP:uridine 5'-phosphotransferase, EC 2.7.1.48
   ITP + Uridine <-> H+ + IDP + UMP  (cytosol)
   Genes: AA314_RS29670

16. ITP:cytidine 5'-phosphotransferase, EC 2.7.1.48
   ITP + Cytidine <-> CMP + H+ + IDP  (cytosol)
   Genes: AA314_RS29265

17. ATP:UMP phosphotransferase, EC 2.7.4.14, 2.7.4.22, 2.7.4.4
   ATP + H+ + UMP -> ADP + UDP  (cytosol)

18. dUTP:cytidine 5'-phosphotransferase, EC 2.7.1.48
   dUTP + Cytidine <-> CMP + H+ + dUDP  (cytosol)
   Genes: AA314_RS29670

19. ATP:dUDP phosphotransferase, EC 2.7.4.6
   ATP + dUDP <-> ADP + dUTP  (cytosol)
   Genes: AA314_RS24705

20. dUTP nucleotidohydrolase, EC 3.6.1.19, 3.6.1.23
   H2O + dUTP -> PPi + 2 H+ + dUMP  (cytosol)
   Genes: AA314_RS38480

21. ATP:deoxyuridine 5'-phosphotransferase, EC 2.7.1.21
   ATP + Deoxyuridine <-> ADP + H+ + dUMP  (cytosol)
   Genes: AA314_RS18510

22. 2'-Deoxyuridine 5'-monophosphate phosphohydrolase, EC 3.1.3.5
   H2O + dUMP -> Phosphate + Deoxyuridine  (cytosol)
   Genes: (AA314_RS31335 and AA314_RS44170 and AA314_RS00535 and AA314_RS17185 and AA314_RS45430 and AA314_RS17385 and AA314_RS17810 and AA314_RS34665 and AA314_RS22615) or (AA314_RS11325 and AA314_RS21875)

23. deoxyuridine:orthophosphate 2-deoxy-D-ribosyltransferase, EC 2.4.2.1, 2.4.2.23, 2.4.2.3
   Phosphate + Deoxyuridine <-> Uracil + deoxyribose-1-phosphate  (cytosol)
   Genes: (AA314_RS33975 and AA314_RS41665) or AA314_RS40000

24. uracil hydro-lyase (adding D-ribose 5-phosphate;pseudouridine-5'-phosphate-forming), EC 3.2.-.-, 4.2.1.70
   Uracil + ribose-5-phosphate -> H2O + Pseudouridine 5'-phosphate  (cytosol)
   Genes: (AA314_RS29350 and AA314_RS38515 and AA314_RS04845 and AA314_RS18185) or (AA314_RS30985 and AA314_RS27625 and AA314_RS41885 and AA314_RS41780 and AA314_RS29155 and AA314_RS35385 and AA314_RS13975 and AA314_RS26015 and AA314_RS11110 and AA314_RS13860 and AA314_RS12480 and AA314_RS36595)

25. UMP:diphosphate phospho-alpha-D-ribosyltransferase, EC 2.4.2.9
   Uracil + PRPP -> PPi + H+ + UMP  (cytosol)
   Genes: AA314_RS18515 and AA314_RS06340

26. Uridine:phosphate alpha-D-ribosyltransferase, EC 2.4.2.2, 2.4.2.3
   Phosphate + Uridine <-> Uracil + Ribose 1-phosphate  (cytosol)
   Genes: AA314_RS40000

27. Cytidine:orthophosphate alpha-D-ribosyltransferase, EC 2.4.2.2
   Phosphate + Cytidine <-> Cytosine + Ribose 1-phosphate  (cytosol)
   Genes: AA314_RS40000

28. 5,10-Methylenetetrahydrofolate:dUMP C-methyltransferase, EC 2.1.1.45
   5-10-Methylenetetrahydrofolate + dUMP -> dTMP + Dihydrofolate  (cytosol)
   Genes: AA314_RS42030

29. Thymidylate 5'-phosphohydrolase, EC 3.1.3.35, 3.1.3.5
   H2O + dTMP -> Phosphate + Thymidine  (cytosol)
   Genes: AA314_RS31335 and AA314_RS44170 and AA314_RS00535 and AA314_RS17185 and AA314_RS45430 and AA314_RS17385 and AA314_RS17810 and AA314_RS34665 and AA314_RS22615

30. ATP:thymidine 5'-phosphotransferase, EC 2.7.1.21
   ATP + Thymidine <-> ADP + H+ + dTMP  (cytosol)
   Genes: AA314_RS18510

31. ATP:dTMP phosphotransferase, EC 2.7.4.12, 2.7.4.13, 2.7.4.9
   ATP + H+ + dTMP <-> ADP + dTDP  (cytosol)
   Genes: AA314_RS23645 and AA314_RS35205

32. dTTP:cytidine 5'-phosphotransferase, EC 2.7.1.48
   TTP + Cytidine <-> CMP + H+ + dTDP  (cytosol)
   Genes: AA314_RS29670

33. ATP:dTDP phosphotransferase, EC 2.7.4.6
   ATP + dTDP <-> ADP + TTP  (cytosol)
   Genes: AA314_RS24705

34. dGTP:cytidine 5'-phosphotransferase, EC 2.7.1.48
   dGTP + Cytidine <-> CMP + H+ + dGDP  (cytosol)
   Genes: AA314_RS29670

35. dATP:cytidine 5'-phosphotransferase, EC 2.7.1.48
   dATP + Cytidine <-> CMP + H+ + dADP  (cytosol)
   Genes: AA314_RS29670

36. NADPH:oxidized-thioredoxin oxidoreductase, EC 1.6.4.5, 1.8.1.9
   NADPH + H+ + trdox <-> NADP + trdrd  (cytosol)
   Genes: AA314_RS25600 and AA314_RS07840 and AA314_RS34125 and AA314_RS15895

37. 2'-Deoxyuridine 5'-diphosphate:oxidized-thioredoxin 2'-oxidoreductase, EC 1.17.4.1
   UDP + trdrd -> H2O + dUDP + trdox  (cytosol)
   Genes: AA314_RS13180 or AA314_RS13185

38. ATP:CDP phosphotransferase, EC 2.7.4.6
   ATP + CDP <-> ADP + CTP  (cytosol)
   Genes: AA314_RS24705

39. UTP:ammonia ligase(ADP-forming), EC 6.3.4.2
   ATP + NH3 + UTP <-> ADP + Phosphate + CTP + 2 H+  (cytosol)
   Genes: AA314_RS11055

40. 2'-Deoxycytidine 5'-monophosphate phosphohydrolase, EC 3.1.3.-, 3.1.3.5
   H2O + dCMP -> Phosphate + Deoxycytidine  (cytosol)
   Genes: AA314_RS31335 and AA314_RS44170 and AA314_RS00535 and AA314_RS17185 and AA314_RS45430 and AA314_RS17385 and AA314_RS17810 and AA314_RS34665 and AA314_RS22615

41. Deoxycytidine aminohydrolase, EC 3.5.4.14, 3.5.4.5
   H2O + H+ + Deoxycytidine -> NH3 + Deoxyuridine  (cytosol)
   Genes: AA314_RS39990

42. dCMP aminohydrolase, EC 3.5.4.12
   H2O + H+ + dCMP -> NH3 + dUMP  (cytosol)
   Genes: AA314_RS29305

43. Orotidine-5'-phosphate:diphosphate phospho-alpha-D-ribosyl-transferase, EC 2.4.2.10
   PRPP + Orotate -> PPi + H+ + Orotidylic acid  (cytosol)
   Genes: AA314_RS21280

44. orotidine-5'-phosphate carboxy-lyase (UMP-forming), EC 4.1.1.23
   H+ + Orotidylic acid -> CO2 + UMP  (cytosol)
   Genes: AA314_RS19140

45. (S)-Dihydroorotate amidohydrolase, EC 3.5.2.3
   H2O + S-Dihydroorotate <-> H+ + N-Carbamoyl-L-aspartate  (cytosol)
   Genes: AA314_RS24525

46. Cytidine-5'-monophosphate phosphohydrolase, EC 3.1.3.5, 3.1.3.91
   H2O + CMP -> Phosphate + Cytidine  (cytosol)
   Genes: AA314_RS31335 and AA314_RS44170 and AA314_RS00535 and AA314_RS17185 and AA314_RS45430 and AA314_RS17385 and AA314_RS17810 and AA314_RS34665 and AA314_RS22615

47. GTP:cytidine 5'-phosphotransferase, EC 2.7.1.-, 2.7.1.48
   GTP + Cytidine <-> GDP + CMP + H+  (cytosol)
   Genes: AA314_RS29670

48. ATP:cytidine 5'-phosphotransferase, EC 2.7.1.-, 2.7.1.213, 2.7.1.48
   ATP + Cytidine <-> ADP + CMP + H+  (cytosol)
   Genes: AA314_RS29670

49. UTP:cytidine 5'-phosphotransferase, EC 2.7.1.48
   UTP + Cytidine <-> UDP + CMP + H+  (cytosol)
   Genes: AA314_RS29670

50. Cytidine aminohydrolase, EC 3.5.4.5
   H2O + H+ + Cytidine -> NH3 + Uridine  (cytosol)
   Genes: AA314_RS39990

51. P1,P4-bis(5'-uridyl)-tetraphosphate uridylohydrolase, EC 3.6.1.17
   H2O + UppppU -> UTP + H+ + UMP  (cytosol)
   Genes: AA314_RS45015

52. UTP:L-glutamine amido-ligase (ADP-forming), EC 6.3.4.2
   H2O + ATP + L-Glutamine + UTP -> ADP + Phosphate + L-Glutamate + CTP + 2 H+  (cytosol)
   Genes: AA314_RS11055

53. ATP:UDP phosphotransferase, EC 2.7.4.6
   ATP + UDP <-> ADP + UTP  (cytosol)
   Genes: AA314_RS24705

54. hydrogen-carbonate:L-glutamine amido-ligase (ADP-forming, carbamate-phosphorylating), EC 6.3.5.5
   H2O + 2 ATP + L-Glutamine + H2CO3 -> 2 ADP + Phosphate + L-Glutamate + 2 H+ + Carbamoylphosphate  (cytosol)
   Genes: AA314_RS42800 and AA314_RS28835 and AA314_RS24530

55. Carbamoyl-phosphate:L-aspartate carbamoyltransferase, EC 2.1.3.2
   L-Aspartate + Carbamoylphosphate -> Phosphate + H+ + N-Carbamoyl-L-aspartate  (cytosol)
   Genes: AA314_RS24520

Genes: AA314_RS29265, AA314_RS24705, AA314_RS29670, AA314_RS31335, AA314_RS44170, AA314_RS00535, AA314_RS17185, AA314_RS45430, AA314_RS17385, AA314_RS17810, AA314_RS34665, AA314_RS22615, AA314_RS19140, AA314_RS29305, AA314_RS21280, AA314_RS24525, AA314_RS18510, AA314_RS29350, AA314_RS38515, AA314_RS04845, AA314_RS18185, AA314_RS30985, AA314_RS27625, AA314_RS41885, AA314_RS41780, AA314_RS29155, AA314_RS35385, AA314_RS13975, AA314_RS26015, AA314_RS11110, AA314_RS13860, AA314_RS12480, AA314_RS36595, AA314_RS18515, AA314_RS06340, AA314_RS11055, AA314_RS24520, AA314_RS45015, AA314_RS42800, AA314_RS28835, AA314_RS24530, AA314_RS40000, AA314_RS39990, AA314_RS13180, AA314_RS13185, AA314_RS11325, AA314_RS21875, AA314_RS33975, AA314_RS41665, AA314_RS38480, AA314_RS23645, AA314_RS35205, AA314_RS25600, AA314_RS07840, AA314_RS34125, AA314_RS15895, AA314_RS42030

Subsystem: Pyrimidine metabolism